Path2Models BMID000000141778: Valine, leucine and isoleucine degradation
Organism: Desulfurobacterium thermolithotrophum (strain DSM 11699 / BSA)
8 reactions and 13 genes.
The model assigns no subsystems; reactions are grouped by the KEGG pathway of their KEGG reaction, so a group may be only a fragment of its pathway. Arrows are two-way because the pipeline did not curate directions.

reaction | equation | compartment | EC | gene rule | PMID
MNXR5949_i: L-Isoleucine:oxygen oxidoreductase (deaminating) | H2O + L-isoleucine zwitterion + dioxygen <=> NH4(+) + hydrogen peroxide + (S)-3-methyl-2-oxovalerate | intracellular | 1.4.3.2 | Dester_0714 or Dester_1304 | -
MNXR31743_i: L-Isoleucine:2-oxoglutarate aminotransferase | 2-oxoglutarate + L-isoleucine zwitterion <=> (S)-3-methyl-2-oxovalerate + L-glutamate | intracellular | 2.6.1.42, 2.6.1.67 | Dester_0714 or Dester_1304 or MetaCyc_GHGF_1341_MONOMER | -
MNXR32586_i: L-Valine:2-oxoglutarate aminotransferase | 3-methyl-2-oxobutanoate + L-glutamate <=> L-valine zwitterion + 2-oxoglutarate | intracellular | 2.6.1.42, 2.6.1.6 | Dester_0714 or Dester_1304 or MetaCyc_GHGF_1341_MONOMER | -
MNXR31792_i: L-Leucine:2-oxoglutarate aminotransferase | 4-methyl-2-oxopentanoate + L-glutamate <=> L-leucine zwitterion + 2-oxoglutarate | intracellular | 2.6.1.42, 2.6.1.6, 2.6.1.67 | Dester_0714 or Dester_1304 or MetaCyc_GHGF_1341_MONOMER | -
MNXR5732_i: L-leucine:NAD+ oxidoreductase (deaminating) | H(+) + NADH(2-) + NH4(+) + 4-methyl-2-oxopentanoate <=> L-leucine zwitterion + H2O + NAD(+) | intracellular | 1.4.1.9 | Dester_0714 or Dester_1304 | -
MNXR14818_i: L-Valine:NAD+ oxidoreductase(deaminating) | H(+) + NADH(2-) + NH4(+) + 3-methyl-2-oxobutanoate <=> L-valine zwitterion + H2O + NAD(+) | intracellular | 1.4.1.23, 1.4.1.9 | Dester_0714 or Dester_1304 | -
MNXR60456_i: enzyme N6-(dihydrolipoyl)lysine:NAD+ oxidoreductase | H(+) + NADH(2-) + Enzyme N6-(lipoyl)lysine <=> dihydrolipoylprotein + NAD(+) | intracellular | 1.8.1.4 | Dester_0167 or Dester_0168 or Dester_0169 or Dester_0170 or Dester_1070 or Dester_1071 or Dester_1072 or Dester_1073 | -
MNXR57134_i: 3-methyl-2-oxobutanoate:ferredoxin oxidoreductase (decarboxylating;CoA-2-methylpropanoylating) | H(+) + CO(2) + reduced ferredoxin + isobutyryl-CoA <=> CoA + oxidized ferredoxin + 3-methyl-2-oxobutanoate | intracellular | 1.2.7.7 | MetaCyc_GHGF_170_MONOMER or MetaCyc_GHGF_380_MONOMER | -